# Cysteine and methionine metabolism - Kosakonia sp. SMBL-WEM22
KEGG pathway kob00270
Organism: Kosakonia sp. SMBL-WEM22 (Prokaryotes > Bacteria > Enterobacteria > Kosakonia)
The steps and any description are KEGG's general ones. This genome's genes are matched to them by orthology.
Class: Metabolism > Amino acid metabolism

Methionine salvage pathway (module M00034, complete in this genome)
Step 1: L-Methionine => S-Adenosyl-L-methionine. Orthophosphate + Diphosphate + S-Adenosyl-L-methionine <=> ATP + L-Methionine + H2O (R00177, EC 2.5.1.6). Catalysed by S-adenosylmethionine synthetase: metK (HF650_20055).
Step 2: S-Adenosyl-L-methionine => S-Adenosylmethioninamine. S-Adenosyl-L-methionine + H+ <=> S-Adenosylmethioninamine + CO2 (R00178, EC 4.1.1.50). Catalysed by S-adenosylmethionine decarboxylase: speD (HF650_04390).
Step 3: S-Adenosylmethioninamine => 5'-Methylthioadenosine. S-Adenosylmethioninamine + Putrescine <=> 5'-Methylthioadenosine + Spermidine (R01920, EC 2.5.1.16). Catalysed by spermidine synthase: speE (HF650_04395).
Step 4: 5'-Methylthioadenosine => 5-Methylthio-D-ribose. 5'-Methylthioadenosine + H2O <=> Adenine + 5-Methylthio-D-ribose (R01401, EC 3.2.2.9). Catalysed by adenosylhomocysteine nucleosidase: mtnN (HF650_04545).
Step 5: 5-Methylthio-D-ribose => S-Methyl-5-thio-D-ribose 1-phosphate. ATP + 5-Methylthio-D-ribose <=> ADP + S-Methyl-5-thio-D-ribose 1-phosphate (R04143, EC 2.7.1.100). Catalysed by 5-methylthioribose kinase: HF650_06735.
- Alternative to steps 4-5: 5'-Methylthioadenosine => S-Methyl-5-thio-D-ribose 1-phosphate. 5'-Methylthioadenosine + Orthophosphate <=> Adenine + S-Methyl-5-thio-D-ribose 1-phosphate (R01402, EC 2.4.2.28). Catalysed by purine-nucleoside/S-methyl-5'-thioadenosine phosphorylase / adenosine deaminase: pgeF (HF650_17910).
Step 6: S-Methyl-5-thio-D-ribose 1-phosphate <=> S-Methyl-5-thio-D-ribulose 1-phosphate (R04420, EC 5.3.1.23). Catalysed by methylthioribose-1-phosphate isomerase: mtnA (HF650_06740).
Step 7: S-Methyl-5-thio-D-ribulose 1-phosphate => 2,3-Diketo-5-methylthiopentyl-1-phosphate. S-Methyl-5-thio-D-ribulose 1-phosphate <=> 2,3-Diketo-5-methylthiopentyl-1-phosphate + H2O (R07392, EC 4.2.1.109). Catalysed by methylthioribulose-1-phosphate dehydratase: HF650_06890.
Step 8: 2,3-Diketo-5-methylthiopentyl-1-phosphate => 2-Hydroxy-3-keto-5-methylthiopentenyl-1-phosphate. Reaction R07393. No gene is listed for this step.
Step 9: 2-Hydroxy-3-keto-5-methylthiopentenyl-1-phosphate => 1,2-Dihydroxy-5-(methylthio)pent-1-en-3-one. Reaction R07394. No gene is listed for this step.
- Alternative to steps 8-9: 2,3-Diketo-5-methylthiopentyl-1-phosphate => 1,2-Dihydroxy-5-(methylthio)pent-1-en-3-one. 2,3-Diketo-5-methylthiopentyl-1-phosphate + H2O <=> 1,2-Dihydroxy-5-(methylthio)pent-1-en-3-one + Orthophosphate (R07395, EC 3.1.3.77). Catalysed by enolase-phosphatase E1: mtnC (HF650_06885).
Step 10: 1,2-Dihydroxy-5-(methylthio)pent-1-en-3-one => 4-Methylthio-2-oxobutanoic acid. 1,2-Dihydroxy-5-(methylthio)pent-1-en-3-one + Oxygen <=> 4-Methylthio-2-oxobutanoic acid + Formate (R07364, EC 1.13.11.54). Catalysed by 1,2-dihydroxy-3-keto-5-methylthiopentene dioxygenase: HF650_06880.
Step 11: 4-Methylthio-2-oxobutanoic acid => L-Methionine. 4-Methylthio-2-oxobutanoic acid + L-Glutamate <=> L-Methionine + 2-Oxoglutarate (R07396, EC 2.6.1.57). Catalysed by aromatic-amino-acid transaminase: tyrB (HF650_22660).

Methionine biosynthesis, aspartate => homoserine => methionine (module M00017, complete in this genome)
Step 1: L-Aspartate => 4-Phospho-L-aspartate. ATP + L-Aspartate <=> ADP + 4-Phospho-L-aspartate (R00480, EC 2.7.2.4). Catalysed by aspartate kinase: lysC (HF650_22815); bifunctional aspartokinase / homoserine dehydrogenase 1: thrA (HF650_03890); bifunctional aspartokinase / homoserine dehydrogenase 2: HF650_23690.
Step 2: 4-Phospho-L-aspartate => L-Aspartate 4-semialdehyde. L-Aspartate 4-semialdehyde + Orthophosphate + NADP+ <=> 4-Phospho-L-aspartate + NADPH + H+ (R02291, EC 1.2.1.11). Catalysed by aspartate-semialdehyde dehydrogenase: asd (HF650_01840).
Step 3: L-Aspartate 4-semialdehyde <=> L-Homoserine. L-Homoserine + NAD+ <=> L-Aspartate 4-semialdehyde + NADH + H+ (R01773, EC 1.1.1.3). Catalysed by bifunctional aspartokinase / homoserine dehydrogenase 1: thrA; bifunctional aspartokinase / homoserine dehydrogenase 2: HF650_23690. Alternatively: L-Homoserine + NADP+ <=> L-Aspartate 4-semialdehyde + NADPH + H+ (R01775, EC 1.1.1.3). Catalysed by bifunctional aspartokinase / homoserine dehydrogenase 1: thrA; bifunctional aspartokinase / homoserine dehydrogenase 2: HF650_23690.
Step 4: L-Homoserine <=> O-Succinyl-L-homoserine. Succinyl-CoA + L-Homoserine <=> CoA + O-Succinyl-L-homoserine (R01777, EC 2.3.1.46). Catalysed by homoserine O-succinyltransferase/O-acetyltransferase: metA (HF650_22910).
Step 5: O-Succinyl-L-homoserine => L-Cystathionine. O-Succinyl-L-homoserine + L-Cysteine <=> L-Cystathionine + Succinate (R03260, EC 2.5.1.48). Catalysed by cystathionine gamma-synthase: metB (HF650_23695).
Step 6: From the product of step 3: L-Homoserine => O-Phospho-L-homoserine. ATP + L-Homoserine <=> ADP + O-Phospho-L-homoserine (R01771, EC 2.7.1.39). Catalysed by homoserine kinase: thrB (HF650_03895).
Step 7: O-Phospho-L-homoserine => L-Cystathionine. Reaction R13363. No gene is listed for this step.
Step 8: L-Cystathionine => L-Homocysteine. L-Cystathionine + H2O <=> L-Homocysteine + Ammonia + Pyruvate (R01286, EC 4.4.1.13). Catalysed by cysteine-S-conjugate beta-lyase: metC (HF650_20470); cysteine-S-conjugate beta-lyase: HF650_07855, HF650_10685.
Step 9: L-Homocysteine => L-Methionine. 5-Methyltetrahydrofolate + L-Homocysteine <=> Tetrahydrofolate + L-Methionine (R00946, EC 2.1.1.13). Catalysed by 5-methyltetrahydrofolate--homocysteine methyltransferase: metH (HF650_22880). Alternatively: 5-Methyltetrahydropteroyltri-L-glutamate + L-Homocysteine <=> Tetrahydropteroyltri-L-glutamate + L-Methionine (R04405, EC 2.1.1.14). Catalysed by 5-methyltetrahydropteroyltriglutamate--homocysteine methyltransferase: HF650_16720, metE (HF650_23250).

Cysteine biosynthesis, serine => cysteine (module M00021, complete in this genome)
Step 1: L-Serine <=> O-Acetyl-L-serine. L-Serine + Acetyl-CoA <=> O-Acetyl-L-serine + CoA (R00586, EC 2.3.1.30). Catalysed by serine O-acetyltransferase: cysE (HF650_00725).
Step 2: O-Acetyl-L-serine + Hydrogen sulfide => L-Cysteine. O-Acetyl-L-serine + Hydrogen sulfide <=> L-Cysteine + Acetate (R00897, EC 2.5.1.47). Catalysed by cysteine synthase: HF650_05765, cysK (HF650_17115).

Cysteine biosynthesis, methionine => cysteine (module M00609, partly present)
Step 1: L-Methionine => S-Adenosyl-L-methionine. Reaction R00177 (metK), as in step 1 of module M00034.
Step 2: S-Adenosyl-L-methionine => S-Adenosyl-L-homocysteine. Reaction R10404. No gene is listed for this step.
Step 3: S-Adenosyl-L-homocysteine => S-Ribosyl-L-homocysteine. S-Adenosyl-L-homocysteine + H2O <=> S-Ribosyl-L-homocysteine + Adenine (R00194, EC 3.2.2.9). Catalysed by adenosylhomocysteine nucleosidase: mtnN.
Step 4: S-Ribosyl-L-homocysteine => L-Homocysteine. S-Ribosyl-L-homocysteine <=> (S)-4,5-Dihydroxypentane-2,3-dione + L-Homocysteine (R01291, EC 4.4.1.21). Catalysed by S-ribosylhomocysteine lyase: luxS (HF650_18825).
Step 5: L-Homocysteine => L-Cystathionine. Reaction R10305. No gene is listed for this step.
Step 6: L-Cystathionine <=> L-Cysteine. L-Cystathionine + H2O <=> L-Cysteine + Ammonia + 2-Oxobutanoate (R01001, EC 4.4.1.1). Catalysed by cystathionine gamma-lyase: HF650_19645.

Further reactions
- S-Adenosyl-L-methionine => S-Adenosyl-L-homocysteine. S-Adenosyl-L-methionine + DNA cytosine <=> S-Adenosyl-L-homocysteine + 5-Methylcytosine in DNA (R04858, EC 2.1.1.37). Catalysed by DNA (cytosine-5)-methyltransferase 1: HF650_14570, HF650_18700.
- 1,2-Dihydroxy-5-(methylthio)pent-1-en-3-one => 3-(Methylthio)propanoate. 1,2-Dihydroxy-5-(methylthio)pent-1-en-3-one + Oxygen <=> 3-(Methylthio)propanoate + Formate + CO (R07363, EC 1.13.11.53). Catalysed by 1,2-dihydroxy-3-keto-5-methylthiopentene dioxygenase: HF650_06880.
- L-Homocysteine => L-Methionine. S-Methyl-L-methionine + L-Homocysteine <=> 2 L-Methionine (R11063, EC 2.1.1.10). Catalysed by homocysteine S-methyltransferase: mmuM (HF650_19215).
- L-Homoserine => O-Acetyl-L-homoserine. Acetyl-CoA + L-Homoserine <=> CoA + O-Acetyl-L-homoserine (R01776, EC 2.3.1.31). Catalysed by homoserine O-succinyltransferase/O-acetyltransferase: metA.
- O-Acetyl-L-homoserine => L-Homocysteine. O-Acetyl-L-homoserine + Thiosulfate + Thioredoxin + H+ <=> L-Homocysteine + Sulfite + Thioredoxin disulfide + Acetate (R02026). Catalysed by cystathionine gamma-synthase: metB.
- O-Acetyl-L-homoserine => L-Cystathionine. O-Acetyl-L-homoserine + L-Cysteine <=> L-Cystathionine + Acetate (R03217, EC 2.5.1.48). Catalysed by cystathionine gamma-synthase: metB.
- O-Succinyl-L-homoserine => 2-Oxobutanoate. O-Succinyl-L-homoserine + H2O <=> 2-Oxobutanoate + Succinate + Ammonia (R00999, EC 2.5.1.48). Catalysed by cystathionine gamma-synthase: metB.
- 2-Oxobutanoate <=> (S)-2-Aminobutanoate. (S)-2-Aminobutanoate + 2-Oxoglutarate <=> 2-Oxobutanoate + L-Glutamate (R10991, EC 2.6.1.42). Catalysed by branched-chain amino acid aminotransferase: HF650_23540.
- (S)-2-Aminobutanoate => gamma-L-Glutamyl-L-2-aminobutyrate. ATP + L-Glutamate + (S)-2-Aminobutanoate <=> ADP + Orthophosphate + gamma-L-Glutamyl-L-2-aminobutyrate (R10993, EC 6.3.2.2). Catalysed by glutamate---cysteine ligase: gshA (HF650_18830).
- gamma-L-Glutamyl-L-2-aminobutyrate => Ophthalmate. ATP + gamma-L-Glutamyl-L-2-aminobutyrate + Glycine <=> ADP + Orthophosphate + Ophthalmate (R10994, EC 6.3.2.3). Catalysed by glutathione synthase: gshB (HF650_20080).
- O-Succinyl-L-homoserine => L-Homocysteine. O-Succinyl-L-homoserine + Hydrogen sulfide <=> L-Homocysteine + Succinate (R01288, EC 2.5.1.48). Catalysed by cystathionine gamma-synthase: metB.
- L-Cysteine <=> Pyruvate. L-Cysteine + H2O <=> Hydrogen sulfide + Pyruvate + Ammonia (R00782, EC 4.4.1.1, 4.4.1.13). Catalysed by cystathionine gamma-lyase: HF650_19645; cysteine-S-conjugate beta-lyase: metC; cysteine-S-conjugate beta-lyase: HF650_07855, HF650_10685.
- 3-Sulfino-L-alanine => 3-Sulfinylpyruvate. 3-Sulfino-L-alanine + 2-Oxoglutarate <=> 3-Sulfinylpyruvate + L-Glutamate (R02619, EC 2.6.1.1). Catalysed by aspartate aminotransferase: HF650_08635.
- Mercaptopyruvate => 3-Mercaptolactate. 3-Mercaptolactate + NAD+ <=> Mercaptopyruvate + NADH + H+ (R03104, EC 1.1.1.27). Catalysed by L-lactate dehydrogenase: HF650_11100.
- Mercaptopyruvate => Pyruvate. Mercaptopyruvate + Thioredoxin <=> Hydrogen sulfide + Pyruvate + Thioredoxin disulfide (R03105, EC 2.8.1.2). Catalysed by thiosulfate/3-mercaptopyruvate sulfurtransferase: sseA (HF650_17610).
- L-Cysteine <=> Mercaptopyruvate. L-Cysteine + 2-Oxoglutarate <=> Mercaptopyruvate + Glutamate (R00896, EC 2.6.1.1). Catalysed by aspartate aminotransferase: HF650_08635.
- L-Cysteate <=> 3-Sulfopyruvate. L-Cysteate + 2-Oxoglutarate <=> 3-Sulfopyruvate + L-Glutamate (R02433, EC 2.6.1.1). Catalysed by aspartate aminotransferase: HF650_08635.
- L-Cysteine <=> D-Cysteine (R00903, EC 5.1.1.10). Catalysed by amino-acid racemase: HF650_19565.
- L-Cystine => Thiocysteine. L-Cystine + H2O <=> Pyruvate + Ammonia + Thiocysteine (R02408, EC 4.4.1.1, 4.4.1.13). Catalysed by cystathionine gamma-lyase: HF650_19645; cysteine-S-conjugate beta-lyase: metC; cysteine-S-conjugate beta-lyase: HF650_07855, HF650_10685.
- L-Serine => Dehydroalanine. L-Serine <=> Dehydroalanine + H2O (R00590, EC 4.3.1.17). Catalysed by L-serine dehydratase: HF650_04855, sdaA (HF650_13350); L-serine/L-threonine ammonia-lyase: HF650_16825.
- O-Phospho-L-serine <=> 3-Phosphonooxypyruvate. O-Phospho-L-serine + 2-Oxoglutarate <=> 3-Phosphonooxypyruvate + L-Glutamate (R04173, EC 2.6.1.52). Catalysed by phosphoserine aminotransferase: serC (HF650_08530).
- 3-Phosphonooxypyruvate <=> 3-Phospho-D-glycerate. 3-Phospho-D-glycerate + NAD+ <=> 3-Phosphonooxypyruvate + NADH + H+ (R01513, EC 1.1.1.95). Catalysed by D-3-phosphoglycerate dehydrogenase / 2-oxoglutarate reductase: serA (HF650_19980).
- O-Phospho-L-serine => L-Cysteine. O-Phospho-L-serine + Hydrogen sulfide <=> L-Cysteine + Orthophosphate (R07274, EC 2.5.1.47). Catalysed by cysteine synthase: HF650_05765, cysK.
- O-Acetyl-L-serine => S-Sulfo-L-cysteine. O-Acetyl-L-serine + Thiosulfate <=> S-Sulfo-L-cysteine + Acetate (R03132, EC 2.5.1.144). Catalysed by S-sulfo-L-cysteine synthase (O-acetyl-L-serine-dependent): cysM (HF650_17140).
- L-Methionine S-oxide => L-Methionine. L-Methionine + Thioredoxin disulfide + H2O <=> L-Methionine S-oxide + Thioredoxin (R02025, EC 1.8.4.14). Catalysed by L-methionine (R)-S-oxide reductase: HF650_13445.
- (2R)-3-Sulfolactate <=> 3-Sulfopyruvate. (2R)-3-Sulfolactate + NAD+ <=> 3-Sulfopyruvate + NADH + H+ (R07136, EC 1.1.1.37). Catalysed by malate dehydrogenase: mdh (HF650_21360).

Modules complete in this genome
- Cysteine biosynthesis, serine => cysteine (M00021)
- Methionine salvage pathway (M00034)
- Methionine biosynthesis, aspartate => homoserine => methionine (M00017)
